De Novo Triacylglycerol Biosynthesis TG(a-25:0/15:0/i-13:0) (SMP0110738, PW111781)

Organism: Bos taurus
Category: Metabolite Pathway / Metabolic
Propagated by homology from SMP0038869

Description:
A triglyceride (TG, triacylglycerol, TAG, or triacylglyceride) is an ester derived from glycerol and three fatty acids. Triglycerides are the main constituents of body fat in humans and other animals, as well as vegetable fat. They are also present in the blood to enable the bidirectional transference of adipose fat and blood glucose from the liver, and are a major component of human skin oils (Wikipedia). De novo biosynthesis of triglycerides is also known as the phosphatidic acid pathway, and it is mainly associated with the liver and adipose tissue. All membrane-localized enzymes are coloured dark green in the image. First, dihydroxyacetone phosphate (or glycerone phosphate) from glycolysis is used by the cytosolic enzyme glycerol-3-phosphate dehydrogenase [NAD(+)] to synthesize sn-glycerol 3-phosphate. Second, the mitochondrial outer membrane enzyme glycerol-3-phosphate acyltransferase esterifies an acyl-group to the sn-1 position of sn-glycerol 3-phosphate to form 1-acyl-sn-glycerol 3-phosphate (lysophosphatidic acid or LPA). The next three steps are localized to the endoplasmic reticulum membrane. The enzyme 1-acyl-sn-glycerol-3-phosphate acyltransferase converts LPA into phosphatidic acid (1,2-diacyl-sn-glycerol 3-phosphate) by esterifying an acyl-group to the sn-2 position of the glycerol backbone. Next, magnesium-dependent phosphatidate phosphatase catalyzes the conversion of phosphatidic acid into diacylglycerol. Last, the enzyme diacylglycerol O-acyltransferase synthesizes triacylglycerol from diacylglycerol and a fatty acyl-CoA.

Reactions and transport:
1. NADH + Dihydroxyacetone phosphate + Hydrogen Ion => NAD + Glycerol 3-phosphate; enzyme: Glycerol-3-phosphate dehydrogenase [NAD(+)], cytoplasmic (GPD1)
2. Anteisopentacosanoyl-CoA + Glycerol 3-phosphate => Coenzyme A + LPA(a-25:0/0:0); enzyme: Dihydroxyacetone phosphate acyltransferase (GNPAT)
3. Transport: LPA(a-25:0/0:0) [Mitochondrial Outer Membrane] => LPA(a-25:0/0:0) [Endoplasmic Reticulum Membrane]
4. LPA(a-25:0/0:0) + Pentadecanoyl-CoA => Coenzyme A + PA(a-25:0/15:0); enzyme: 1-acyl-sn-glycerol-3-phosphate acyltransferase alpha (AGPAT1)
5. PA(a-25:0/15:0) + Water => DG(a-25:0/15:0/0:0) + Phosphate; enzyme: Lipin 1 (LPIN1)
6. DG(a-25:0/15:0/0:0) + Isotridecanoyl-CoA => Coenzyme A + TG(a-25:0/15:0/i-13:0); enzyme: Diacylglycerol O-acyltransferase 1 (DGAT1)

Linked pathways:
Glycolysis via Dihydroxyacetone phosphate

Proteins:
Glycerol-3-phosphate dehydrogenase [NAD(+)], cytoplasmic (GPD1, Q5EA88); Dihydroxyacetone phosphate acyltransferase (GNPAT, A4IF87); Lipin 1 (LPIN1, E1BPE8); Diacylglycerol O-acyltransferase 1 (DGAT1, Q8MK44); 1-acyl-sn-glycerol-3-phosphate acyltransferase alpha (AGPAT1, Q95JH2)

Metabolites:
Anteisopentacosanoyl-CoA; Coenzyme A; DG(a-25:0/15:0/0:0); Dihydroxyacetone phosphate; Glycerol 3-phosphate; Hydrogen Ion; Isotridecanoyl-CoA; LPA(a-25:0/0:0); NAD; NADH; PA(a-25:0/15:0); Pentadecanoyl-CoA; Phosphate; TG(a-25:0/15:0/i-13:0); Water

References:
PMID 8944226, PMID 16305752, PMID 11860120, PMID 19393038, PMID 11827942, PMID 12077321